Vitamin B2 metabolism in Lactobacillus brevis ATCC 367
Subsystem of AGORA2 Lactobacillus brevis ATCC 367, a genome-scale metabolic model of Lactobacillus brevis ATCC 367, version 2.01. It holds 12 reactions and 10 genes.
Reactions are grouped by the subsystem they have in other AGORA2 strains.

1. 3,4-Dihydroxy-2-butanone-4-phosphate synthase, EC 4.1.99.12
   D-ribulose 5-phosphate(2-) → 3,4-dihydroxy-2-butanone 4-phosphate + Formate + H+  (cytoplasm)
   Genes: 387344.13.peg.1554

2. riboflavin synthase, EC 2.5.1.9
   4-(1-D-Ribitylamino)-5-aminouracil + 3,4-dihydroxy-2-butanone 4-phosphate → 6,7-Dimethyl-8-(1-D-ribityl)lumazine + 2 H2O + phosphate  (cytoplasm)
   Genes: 387344.13.peg.1553

3. riboflavin synthase, EC 2.5.1.9
   2 6,7-Dimethyl-8-(1-D-ribityl)lumazine → 4-(1-D-Ribitylamino)-5-aminouracil + Riboflavin  (cytoplasm)
   Genes: 387344.13.peg.1555

4. Riboflavin Kinase, EC 2.7.1.26
   ATP + Riboflavin → ADP + FMN + H+  (cytoplasm)
   Genes: 387344.13.peg.1257

5. FMN Adenylyltransferase, EC 2.7.7.2
   ATP + FMN + H+ → FAD + Diphosphate  (cytoplasm)
   Genes: 387344.13.peg.1257

6. FMN reductase, EC 1.5.1.29
   FMN + H+ + NADPH → Reduced FMN + NADP+  (cytoplasm)
   Genes: 387344.13.peg.100

7. Ferroxidase, EC 1.16.3.1
   4 Fe2+ + 4 H+ + O2 → 4 Fe3+ + 2 H2O  (cytoplasm)
   Genes: 387344.13.peg.669

8. GTP cyclohydrolase II, EC 3.5.4.25
   GTP + 3 H2O → 2,5-Diamino-6-hydroxy-4-(5-phosphoribosylamino)-pyrimidine + Formate + 2 H+ + Diphosphate  (cytoplasm)
   Genes: 387344.13.peg.1554

9. diaminohydroxyphosphoribosylaminopyrimidine deaminase, EC 3.5.4.26
   2,5-Diamino-6-hydroxy-4-(5-phosphoribosylamino)-pyrimidine + H2O + H+ → 5-Amino-6-(5-phosphoribosylamino)uracil + Ammonium  (cytoplasm)
   Genes: 387344.13.peg.1556

10. 5-amino-6-(5-phosphoribosylamino)uracil reductase, EC 1.1.1.193
   5-Amino-6-(5-phosphoribosylamino)uracil + H+ + NADPH → 5-Amino-6-(5-phosphoribitylamino)uracil + NADP+  (cytoplasm)
   Genes: 387344.13.peg.1556

11. GTP diphosphokinase, EC 2.7.6.5
   ATP + GTP → AMP + Guanosine 3-diphosphate 5-triphosphate + H+  (cytoplasm)
   Genes: 387344.13.peg.1400 or 387344.13.peg.701

12. 5-Nucleotidase (dTMP), EC 3.1.3.35, 3.1.3.5, 3.1.3.89
   H2O + NMN → phosphate + N-Ribosylnicotinamide  (cytoplasm)
   Genes: 387344.13.peg.43

Genes: 387344.13.peg.1556, 387344.13.peg.1554, 387344.13.peg.669, 387344.13.peg.1257, 387344.13.peg.100, 387344.13.peg.1400, 387344.13.peg.701, 387344.13.peg.43, 387344.13.peg.1553, 387344.13.peg.1555